A KEGG organism pathway
Organism: Rhizobium sp. C104 (Prokaryotes > Bacteria > Alphaproteobacteria > Rhizobium)
Derived from the reference map by orthology, which does not show that the pathway is active here.
Only part of this genome's gene assignments is listed here.

[Reactions]
  L-Phenylalanine => 2-Phenylacetamide. L-Phenylalanine + Oxygen <=> 2-Phenylacetamide + CO2 (R00698, EC 1.11.1.21). Catalysed by catalase-peroxidase: katG (MF410_30405).

Name of this pathway: Phenylalanine metabolism - Rhizobium sp. C104
KEGG pathway rhic00360
Class: Metabolism > Amino acid metabolism
